Taurine and hypotaurine metabolism - Streptococcus agalactiae COH1
KEGG pathway sagt00430
Organism: Streptococcus agalactiae COH1 (Prokaryotes > Bacteria > Bacilli > Streptococcus)
Projected from a reference pathway through KEGG orthologs, so not all of it need apply to this organism.
Class: Metabolism > Metabolism of other amino acids

Phosphate acetyltransferase-acetate kinase pathway, acetyl-CoA => acetate (module M00579, complete in this genome):
(1) Acetyl-CoA <=> Acetyl phosphate. Acetyl-CoA + Orthophosphate <=> CoA + Acetyl phosphate (R00230, EC 2.3.1.8). Catalysed by phosphate acetyltransferase: GBSCOH1_0998.
(2) Acetyl phosphate <=> Acetate. ATP + Acetate <=> ADP + Acetyl phosphate (R00315, EC 2.7.2.1). Catalysed by acetate kinase: GBSCOH1_0170.

Modules complete in this genome:
  Phosphate acetyltransferase-acetate kinase pathway, acetyl-CoA => acetate (M00579)
